beta-Lactam resistance - Pseudomonas aeruginosa UCBPP-PA14
KEGG pathway pau01501
Organism: Pseudomonas aeruginosa UCBPP-PA14 (Prokaryotes > Bacteria > other Gammaproteobacteria > Pseudomonas)
Genes are placed on KEGG's reference pathway by orthology. The organism may not use every step.
Class: Human Diseases > Drug resistance: antimicrobial

[Interactions and regulation (reference wiring, genes placed by orthology)]
  UDPMurNAc(oyl-L-Ala-D-gamma-Glu-L-Lys-D-Ala-D-Ala) inhibits ampR.
  Colistin (INN)/Polymyxin B (INN) indirectly activates PA14_41270 [parS].
  PA14_41270 [parS] activates PA14_41260 [parR] by phosphorylation.
  PA14_41260 [parR] represses expression of oprD/opdB/PA14_02370 [oprD].
  PA14_41260 [parR] induces expression of PA14_38395 [mexX] and amrB.
  oprD/opdB/PA14_02370 [oprD] activates beta-Lactam antibiotics.
  beta-Lactam antibiotics inhibits ponA, pbpA, ftsI/pbpC and the complex of mexB/amrB/PA14_56890 [acrB] + mexA/PA14_56880 [acrA]/PA14_38395 [mexX] + ompH group (ompH, ompK, oprM, PA14_60770 [tolC]).
  beta-Lactam antibiotics indirectly activates ampG/PA14_09380 [ampG].
  ampG/PA14_09380 [ampG] indirectly activates nagZ.
  nagZ indirectly inhibits ampR.
  PA14_16280 [nalC] represses expression of PA14_16300 [armR].
  PA14_16300 [armR] indirectly inhibits mexR.
  mexR represses expression of mexA/PA14_56880 [acrA], mexB/PA14_56890 [acrB] and oprM.
  PA14_72210 [rtcB] indirectly inhibits amrR.
  amrR represses expression of PA14_38395 [mexX] and amrB.
  PA14_18080 [nalD] represses expression of mexA/PA14_56880 [acrA], mexB/PA14_56890 [acrB] and oprM.
  ampC inhibits beta-Lactam antibiotics.
  PA14_72760 [blaOXA-50] inhibits beta-Lactam antibiotics.

[Genes]
  oprD (PA14_51880): Basic amino acid, basic peptide and imipenem outer membrane porin OprD precursor [K18093; EC 3.4.21.-]
  opdB (PA14_29220): putative porin [K18093; EC 3.4.21.-]
  PA14_02370: putative outer membrane porin [K18093; EC 3.4.21.-]
  ampG (PA14_57100): putative permease [K08218]
  PA14_09380: putative transporter [K08218]
  nagZ (PA14_25195): beta-N-acetyl-D-glucosaminidase [K01207; EC 3.2.1.52]
  ampR (PA14_10800): transcriptional regulator AmpR [K17850]
  PA14_41270: putative two-component sensor [K18072; EC 2.7.13.3]
  PA14_41260: putative two-component response regulator [K18073]
  PA14_72210: conserved hypothetical protein [K18148]
  amrR (PA14_38380): putative transcriptional regulator [K18129]
  PA14_38395: Resistance-Nodulation-Cell Division (RND) multidrug efflux membrane fusion protein precursor [K18094]
  amrB (PA14_38410): RND multidrug efflux transporter [K18095]
  PA14_16280: putative transciptional regulator [K18130]
  PA14_16300: hypothetical protein [K18150]
  mexR (PA14_05520): multidrug resistance operon repressor MexR [K18131]
  PA14_18080: putative transcriptional regulator, TetR family [K18135]
  mexA (PA14_05530): RND multidrug efflux membrane fusion protein MexA precursor [K03585]
  PA14_56880: putative membrane fusion protein [K03585]
  mexB (PA14_05540): RND multidrug efflux transporter MexB [K18138]
  PA14_56890: putative RND efflux transporter [K18138]
  oprM (PA14_05550): major intrinsic multiple antibiotic resistance efflux outer membrane protein OprM precursor [K18139]
  ompH (PA14_65750): putative outer membrane efflux protein precursor [K12340]
  ompK (PA14_10330): putative outer membrane protein precursor [K12340]
  PA14_60770: putative outer membrane protein [K12340]
  ponA (PA14_66670): penicillin-binding protein 1A [K05366; EC 2.4.99.28, 3.4.16.4]
  pbpA (PA14_12060): FtsI / penicillin-binding protein 2 [K05515; EC 3.4.16.4]
  ftsI (PA14_57425): penicillin-binding protein 3 [K03587; EC 3.4.16.4]
  pbpC (PA14_35190): penicillin-binding protein 3A [K03587; EC 3.4.16.4]
  ampC (PA14_10790): cephalosporinase [K20320; EC 3.5.2.6]
  PA14_72760: putative beta-lactamase [K18973; EC 3.5.2.6]
